D-Amino acid metabolism - Nonlabens sp. MIC269
KEGG pathway nom00470
Organism: Nonlabens sp. MIC269 (Prokaryotes > Bacteria > Bacteroidota > Nonlabens)
Projected from a reference pathway through KEGG orthologs, so not all of it need apply to this organism.
Class: Metabolism > Metabolism of other amino acids

## Reactions
L-Alanine <=> D-Alanine (R00401, EC 5.1.1.1). Catalysed by alanine racemase: AAT17_07185.
D-Alanine => D-Alanyl-D-alanine. ATP + 2 D-Alanine <=> ADP + Orthophosphate + D-Alanyl-D-alanine (R01150, EC 6.3.2.4). Catalysed by D-alanine-D-alanine ligase: AAT17_04120.
D-Glutamate => UDP-N-acetylmuramoyl-L-alanyl-D-glutamate. ATP + UDP-N-acetylmuramoyl-L-alanine + D-Glutamate <=> ADP + Orthophosphate + UDP-N-acetylmuramoyl-L-alanyl-D-glutamate (R02783, EC 6.3.2.9). Catalysed by UDP-N-acetylmuramoylalanine--D-glutamate ligase: AAT17_04880.
L-Glutamate <=> D-Glutamate (R00260, EC 5.1.1.3). Catalysed by glutamate racemase: AAT17_06670.
LL-2,6-Diaminoheptanedioate <=> meso-2,6-Diaminoheptanedioate (R02735, EC 5.1.1.7). Catalysed by diaminopimelate epimerase: AAT17_00195.
meso-2,6-Diaminoheptanedioate => L-Lysine. meso-2,6-Diaminoheptanedioate <=> L-Lysine + CO2 (R00451, EC 4.1.1.20). Catalysed by diaminopimelate decarboxylase: AAT17_01305.
